SRR9275163.asm1 (Gibbons-Lab/2021_microbiome_course_data): Iron uptake and metabolism
Organism: an organism or community that the file does not name
6 reactions and 2 genes.
The model file names no subsystems; reactions are grouped by the subsystem or pathway that their identifiers have in BiGG, VMH, KEGG or MetaCyc, so a group may be only a fragment of its pathway.

1. Iron transport from ferric dicitrate via ABC system  periplasm
   ATP [cytosol] + Fe(III)dicitrate [periplasm] + H2O [cytosol] -> ADP [cytosol] + Fe(III)dicitrate [cytosol] + H+ [cytosol] + Phosphate [cytosol]
   Genes: k141_20_42

2. Ferric dicitrate chelation
   2 Citrate + Iron (Fe3+) <-> Fe(III)dicitrate  (cytosol)
   Genes: none (spontaneous)

3. Ferrypioverdine  Pputida specific  Ton dependent transport
   Ferrypyoverdine P putida KT2440 specific [extracellular space] + H+ [periplasm] -> Ferrypyoverdine P putida KT2440 specific [periplasm] + H+ [cytosol]

4. Ferrypyoverdine  dissociation reduction  Pputida specific
   2 Ferrypyoverdine P putida KT2440 specific + Reduced pyrroloquinoline-quinone <-> 2 Fe2+ + 2 H+ + Pyrroloquinoline-quinone + 2 Pyoverdine P putida specific  (periplasm)

5. Pyoverdine export system
   ATP [cytosol] + H2O [cytosol] + Pyoverdine P putida specific [periplasm] -> ADP [cytosol] + H+ [cytosol] + Phosphate [cytosol] + Pyoverdine P putida specific [extracellular space]
   Genes: k141_58_37

6. Ferripyoverdine complex formation  P putida KT2440 specific
   Iron (Fe3+) + Pyoverdine P putida specific <-> Ferrypyoverdine P putida KT2440 specific  (extracellular space)
   Genes: none (spontaneous)